Base excision repair - Yersinia pseudotuberculosis MD67
KEGG pathway ypu03410
Organism: Yersinia pseudotuberculosis MD67 (Prokaryotes > Bacteria > Enterobacteria > Yersinia)
The steps and any description are KEGG's general ones. This genome's genes are matched to them by orthology.
Class: Genetic Information Processing > Replication and repair

[Genes]
nth (BZ21_1440): endonuclease III [K10773; EC 3.2.2.-, 4.2.99.18]
ung (BZ21_2207): uracil-DNA glycosylase [K03648; EC 3.2.2.27]
mutY (BZ21_2509): A/G-specific adenine glycosylase [K03575; EC 3.2.2.31]
mutM (BZ21_3392): DNA-formamidopyrimidine glycosylase [K10563; EC 3.2.2.23, 4.2.99.18]
BZ21_1061: hhH-GPD superbase excision DNA repair family protein [K01247; EC 3.2.2.21]
tag (BZ21_3271): DNA-3-methyladenine glycosylase I family protein [K01246; EC 3.2.2.20]
xth (BZ21_1374): exodeoxyribonuclease III [K01142; EC 3.1.11.2]
BZ21_612: apurinic endonuclease family protein [K01151; EC 3.1.21.2]
polA (BZ21_3361): DNA polymerase I [K02335; EC 2.7.7.7]
recJ (BZ21_2451): single-stranded-DNA-specific exonuclease RecJ [K07462; EC 3.1.-.-]
ligA (BZ21_2016): DNA ligase, NAD-dependent [K01972; EC 6.5.1.2]
BZ21_3381: NAD-dependent DNA ligase adenylation domain protein [K01972; EC 6.5.1.2]
